# Sulfur metabolism - Klebsiella pneumoniae subsp. pneumoniae ATCC 43816 KPPR1
KEGG pathway kpt00920
Organism: Klebsiella pneumoniae subsp. pneumoniae ATCC 43816 KPPR1 (Prokaryotes > Bacteria > Enterobacteria > Klebsiella)
Derived from the reference map by orthology, which does not show that the pathway is active here.
Class: Metabolism > Energy metabolism

Assimilatory sulfate reduction, sulfate => H2S (module M00176, complete in this genome):
Step 1: Sulfate <=> Adenylyl sulfate. ATP + Sulfate <=> Diphosphate + Adenylyl sulfate (R00529, EC 2.7.7.4). Catalysed by sulfate adenylyltransferase subunit 1: cysN (VK055_4403); sulfate adenylyltransferase subunit 2: cysD (VK055_4402).
Step 2: Adenylyl sulfate => 3'-Phosphoadenylyl sulfate. ATP + Adenylyl sulfate <=> ADP + 3'-Phosphoadenylyl sulfate (R00509, EC 2.7.1.25). Catalysed by adenylylsulfate kinase: cysC (VK055_4404).
Step 3: 3'-Phosphoadenylyl sulfate => Sulfite. Thioredoxin + 3'-Phosphoadenylyl sulfate <=> Thioredoxin disulfide + Sulfite + Adenosine 3',5'-bisphosphate (R02021, EC 1.8.4.8). Catalysed by phosphoadenosine phosphosulfate reductase: cysH (VK055_4399).
Step 4: Sulfite <=> Hydrogen sulfide. Hydrogen sulfide + 3 NADP+ + 3 H2O <=> Sulfite + 3 NADPH + 3 H+ (R00858, EC 1.8.1.2). Catalysed by sulfite reductase (NADPH) flavoprotein alpha-component: VK055_4397; sulfite reductase (NADPH) hemoprotein beta-component: cysI (VK055_4398).

Cysteine biosynthesis, serine => cysteine (module M00021, complete in this genome):
Step 1: L-Serine => O-Acetyl-L-serine. L-Serine + Acetyl-CoA <=> O-Acetyl-L-serine + CoA (R00586, EC 2.3.1.30). Catalysed by serine O-acetyltransferase: cysE (VK055_3519).
Step 2: O-Acetyl-L-serine + Hydrogen sulfide => L-Cysteine. O-Acetyl-L-serine + Hydrogen sulfide <=> L-Cysteine + Acetate (R00897, EC 2.5.1.47). Catalysed by cysteine synthase: cysK (VK055_4750).

Further reactions:
* 3-(Methylthio)propanoate => 3-(Methylthio)propanoyl-CoA. ATP + 3-(Methylthio)propanoate + CoA <=> AMP + Diphosphate + 3-(Methylthio)propanoyl-CoA (R10820, EC 6.2.1.44). Catalysed by 3-(methylthio)propionyl---CoA ligase: VK055_1335.
* 3'-Phosphoadenylyl sulfate => Adenylyl sulfate. 3'-Phosphoadenylyl sulfate + H2O <=> Adenylyl sulfate + Orthophosphate (R00508, EC 3.1.3.7). Catalysed by 3'(2'), 5'-bisphosphate nucleotidase: cysQ (VK055_2855).
* O-Succinyl-L-homoserine + Hydrogen sulfide => Succinate + L-Homocysteine. O-Succinyl-L-homoserine + Hydrogen sulfide <=> L-Homocysteine + Succinate (R01288, EC 2.5.1.48). Catalysed by cystathionine gamma-synthase: metB (VK055_3243).
* Dimethyl sulfoxide => Dimethyl sulfide. Dimethyl sulfide + Menaquinone + H2O <=> Dimethyl sulfoxide + Menaquinol (R09501, EC 1.8.5.3). Catalysed by anaerobic dimethyl sulfoxide reductase subunit A: dmsA2 (VK055_1559); anaerobic dimethyl sulfoxide reductase subunit B: dmsB (VK055_0921), dmsB2 (VK055_1558); anaerobic dimethyl sulfoxide reductase subunit C: VK055_1557.
* Thiosulfate => Sulfite. Thiosulfate + Cyanide ion <=> Sulfite + Thiocyanate (R01931, EC 2.8.1.1). Catalysed by thiosulfate/3-mercaptopyruvate sulfurtransferase: sseA (VK055_4649); thiosulfate sulfurtransferase: glpE (VK055_3680).
* L-Homoserine => O-Succinyl-L-homoserine. Succinyl-CoA + L-Homoserine <=> CoA + O-Succinyl-L-homoserine (R01777, EC 2.3.1.46). Catalysed by homoserine O-succinyltransferase/O-acetyltransferase: metA (VK055_3080).
* Taurine => Sulfite. Taurine + 2-Oxoglutarate + Oxygen <=> Sulfite + Aminoacetaldehyde + Succinate + CO2 (R05320, EC 1.14.11.17). Catalysed by taurine dioxygenase: VK055_2242.
* Alkanesulfonate => Sulfite. Alkanesulfonate + Reduced FMN + Oxygen <=> Aldehyde + FMN + Sulfite + H2O (R07210, EC 1.14.14.5). Catalysed by FMN reductase: ssuE (VK055_1514); alkanesulfonate monooxygenase: VK055_0350, ssuD (VK055_1516), ssuD2 (VK055_4365).
* Methanesulfonic acid => Sulfite. Methanesulfonic acid + Reduced FMN + Oxygen <=> FMN + Sulfite + H2O + Formaldehyde (R10206, EC 1.14.14.34, 1.14.14.5). Catalysed by FMN reductase: ssuE; alkanesulfonate monooxygenase: VK055_0350, ssuD, ssuD2.

Other genes on the map:
* VK055_4738: cysP [K02048]
* VK055_3460: sulfate ABC transporter, sulfate-binding family protein [K23163]
* cysT (VK055_4739): sulfate ABC transporter, permease protein CysT [K02046]
* cysW (VK055_4740): sulfate ABC transporter, permease protein CysW [K02047]
* cysA (VK055_4741): sulfate ABC transporter, ATP-binding family protein [K02045; EC 7.3.2.3]
* tauA (VK055_2245): taurine ABC transporter, periplasmic binding protein [K15551]
* VK055_2243: binding-protein-dependent transport system innermembrane component family protein [K15552]
* VK055_2244: ABC transporter family protein [K10831; EC 7.6.2.7]
* VK055_0352: ABC transporter, substrate-binding, aliphatic sulfonates family protein [K15553]
* VK055_0353: NMT1-like family protein [K15553]
* ssuA (VK055_1515): nitrate transport protein [K15553]
* VK055_4373: ABC transporter, substrate-binding, aliphatic sulfonates family protein [K15553]
* VK055_0354: binding-protein-dependent transport system innermembrane component family protein [K15554]
* ycbM (VK055_1517): ssuC [K15554]
* VK055_0355: ABC transporter family protein [K15555; EC 7.6.2.14]
* ssuB (VK055_1518): aliphatic sulfonates import ATP-binding protein SsuB [K15555; EC 7.6.2.14]

Modules complete in this genome:
* Cysteine biosynthesis, serine => cysteine (M00021)
* Assimilatory sulfate reduction, sulfate => H2S (M00176)
